One subsystem of EMBL GEMs Eubacterium ventriosum ATCC 27560, a genome-scale metabolic model of Eubacterium ventriosum ATCC 27560: 13 reactions and 12 genes.
The model file names no subsystems; reactions are grouped by the subsystem or pathway that their identifiers have in BiGG, VMH, KEGG or MetaCyc, so a group may be only a fragment of its pathway.

reaction | equation | compartment | EC | gene rule | PMID
Calcium / sodium antiporter (1:1) | Calcium [cytosol] + Sodium [periplasm] <-> Sodium [cytosol] + Calcium [periplasm] | several | - | NQ558_RS04400 [WP_005363167_1] | -
Cadmium (+2) transport in via permease (no H+) | Cadmium [periplasm] -> Cadmium [cytosol] | several | - | - | -
Chloride transport out via proton antiport (2:1) (periplasm) | H+ [cytosol] + 2 Chloride [periplasm] -> 2 Chloride [cytosol] + H+ [periplasm] | several | - | WP_005362543.1 | -
Iron (II) transport via ABC system (periplasm) | ATP [cytosol] + H2O [cytosol] + Fe2+ [periplasm] -> ADP [cytosol] + Fe2+ [cytosol] + H+ [cytosol] + Phosphate [cytosol] | several | - | era [WP_005363564_1] or NQ558_RS04325 [WP_040447180_1] | -
Magnesium (Mg+2) transport in/out via proton antiport (periplasm) | 2 H+ [cytosol] + Magnesium [periplasm] <-> Magnesium [cytosol] + 2 H+ [periplasm] | several | - | - | -
Magnesium (Mg+2) ABC transporter (ubtake, periplasm) | ATP [cytosol] + H2O [cytosol] + Magnesium [periplasm] -> ADP [cytosol] + H+ [cytosol] + Magnesium [cytosol] + Phosphate [cytosol] | several | 3.6.3.2 | NQ558_RS11180 [WP_005360247_1] | -
Manganese Mn2 transport via ABC system periplasm | ATP [cytosol] + H2O [cytosol] + Mn2+ [periplasm] -> ADP [cytosol] + H+ [cytosol] + Mn2+ [cytosol] + Phosphate [cytosol] | several | 3.6.3.35 | WP_005359778.1 and NQ558_RS00775 [WP_005359780_1] and abc-f [WP_040447085_1] | -
Sodium transport out via proton antiport (cytoplasm to periplasm) | Sodium [cytosol] + H+ [periplasm] -> H+ [cytosol] + Sodium [periplasm] | several | - | - | -
Ammonia reversible transport (periplasm) | Ammonium [periplasm] <-> Ammonium [cytosol] | several | - | none (spontaneous) | -
Nickle (Ni+2) transport out via proton antiport (periplasm) | Nickel [cytosol] + H+ [periplasm] -> H+ [cytosol] + Nickel [periplasm] | several | - | - | -
Nickel transport via ABC system (uptake, periplasm) | ATP [cytosol] + H2O [cytosol] + Nickel [periplasm] -> ADP [cytosol] + H+ [cytosol] + Nickel [cytosol] + Phosphate [cytosol] | several | 3.6.3.24 | NQ558_RS05195 [WP_005358986_1] and cbiQ [WP_005358989_1] and NQ558_RS05185 [WP_005358991_1] | -
Zinc (Zn+2) ABC transporter, efflux (periplasm) | ATP [cytosol] + H2O [cytosol] + Zinc [cytosol] -> ADP [cytosol] + H+ [cytosol] + Phosphate [cytosol] + Zinc [periplasm] | several | 3.6.3.5 | NQ558_RS00915 [WP_005362599_1] | -
Zinc (Zn+2) transport via ABC system (periplasm) | ATP [cytosol] + H2O [cytosol] + Zinc [periplasm] -> ADP [cytosol] + H+ [cytosol] + Phosphate [cytosol] + Zinc [cytosol] | several | 3.6.3.5 | WP_005359778.1 and NQ558_RS00775 [WP_005359780_1] and abc-f [WP_040447085_1] | -

Genes: NQ558_RS04400, WP_005362543.1, era, NQ558_RS04325, NQ558_RS11180, WP_005359778.1, NQ558_RS00775, abc-f, NQ558_RS05195, cbiQ, NQ558_RS05185, NQ558_RS00915

Subsystem: Inorganic Ion Transport and Metabolism